One subsystem of Arnold2014 (HAHerrmann/FluxSamplingComparison), a genome-scale metabolic model of Arabidopsis thaliana: 10 reactions and 12 genes.

reaction | equation | compartment | EC | gene rule | PMID
ATase_h | H2O, water + 5-Phosphoribosyl 1-pyrophosphate + Glutamine => H+, proton + Diphosphate, Pyrophosphate + Glutamate + 5-Phospho-beta-D-ribosylamine | chloroplast | 2.4.2.14 | ASE1 or ASE2 or ASE3 | -
Adenylo-SCA lyase | H+, proton + 1-(5-Phosphoribosyl)-4-(N-succino-carboxamide)-5-aminoimidazole => Fumarate + 5-Amino-1-(5-Phospho-D-ribosyl)imidazole-4-carboxamide | chloroplast | 4.3.2.2 | AT4G18440 or AT1G36280 | -
AICAR formyltransferase | 10-Formyltetrahydrofolate + 5-Amino-1-(5-Phospho-D-ribosyl)imidazole-4-carboxamide => 2 H+, proton + 5,6,7,8-Tetrahydrofolate + 5-phosphoribosyl-5-formamido-4-imidazole carboxamide | chloroplast | 2.1.2.3 | AT2G35040 | -
IMP cyclohydrolase | 5-phosphoribosyl-5-formamido-4-imidazole carboxamide => H2O, water + Inosine 5-phosphate | chloroplast | 3.5.4.10 | AT2G35040 | -
FGAM synthase | H2O, water + Adenosine triphosphate + Glutamine + 5-Phospho-D-ribosyl-N-formylglycineamide => 2 H+, proton + Adenosine diphosphate + Orthophosphate + Glutamate + 5-Phospho-D-ribosyl-N-formylglycineamidine | chloroplast | 6.3.5.3 | PUR4 | -
FGAM cyclo-ligase | Adenosine triphosphate + 5-Phospho-D-ribosyl-N-formylglycineamidine => H+, proton + Adenosine diphosphate + Orthophosphate + 5-Aminoimidazole ribonucleotide | chloroplast | 6.3.3.1 | PUR5 | -
AIR carboxylase | CO2, carbon dioxide + 5-Aminoimidazole ribonucleotide => H+, proton + 4-Carboxyaminoimidazole ribonucleotide | chloroplast | 4.1.1.21 | AT2G37690 | -
SAICAR synthase | Adenosine triphosphate + Aspartate + 4-Carboxyaminoimidazole ribonucleotide => H+, proton + Adenosine diphosphate + Orthophosphate + 1-(5-Phosphoribosyl)-4-(N-succino-carboxamide)-5-aminoimidazole | chloroplast | 6.3.2.6 | PUR7 | -
PRA-Gly ligase | Adenosine triphosphate + Glycine + 5-Phospho-beta-D-ribosylamine => H+, proton + Adenosine diphosphate + Orthophosphate + 5-Phospho-D-ribosylglycineamide | chloroplast | 6.3.4.13 | PUR2 | -
GAR formyltransferase | 10-Formyltetrahydrofolate + 5-Phospho-D-ribosylglycineamide => 2 H+, proton + 5,6,7,8-Tetrahydrofolate + 5-Phospho-D-ribosyl-N-formylglycineamide | chloroplast | 2.1.2.2 | AT1G31220 | -

Subsystem: IMP synthesis